One subsystem of SRR9220228.asm1 (Gibbons-Lab/2021_microbiome_course_data), a genome-scale metabolic model of an organism or community that the file does not name: 4 reactions and 8 genes.
The model file names no subsystems; reactions are grouped by the subsystem or pathway that their identifiers have in BiGG, VMH, KEGG or MetaCyc, so a group may be only a fragment of its pathway.

- Dodecanoyl-ACP (n-C12:0ACP) + 2 H+ + Malonyl-[acyl-carrier protein] + NADPH -> Acyl carrier protein + CO2 + H2O + NADP+ + Cis-tetradec-7-enoyl-[acyl-carrier protein] (n-C14:1) in the cytosol. Fatty acid biosynthesis (n-C14:1), encoded by (k141_147_237 and k141_216_101 and k141_216_104 and k141_412_14) or (k141_216_101 and k141_216_103 and k141_216_104 and k141_412_14).
- Acetyl-CoA + 23 H+ + 8 Malonyl CoA + 16 NADPH -> 8 CO2 + 9 CoA + 7 H2O + 16 NADP+ + Octadecanoate (n-C18:0) in the cytosol. B-ketoacyl synthetase (octadecanoate) (EC 2.3.1.41), encoded by (k141_216_101 and k141_216_103 and k141_216_104 and k141_216_105 and k141_219_78) or (k141_216_101 and k141_216_103 and k141_216_104 and k141_216_105 and k141_221_89 and k141_412_14).
- Acetyl-CoA + 22 H+ + 8 Malonyl CoA + 15 NADPH -> 8 CO2 + 9 CoA + 7 H2O + 15 NADP+ + Octadecenoate (n-C18:1) in the cytosol. B-ketoacyl synthetase (n-C18:1), encoded by (k141_216_101 and k141_216_103 and k141_216_104 and k141_216_105 and k141_219_78) or (k141_216_101 and k141_216_103 and k141_216_104 and k141_216_105 and k141_221_89 and k141_412_14).
- Acetyl-CoA + 19 H+ + 7 Malonyl CoA + 13 NADPH -> 7 CO2 + 8 CoA + 6 H2O + Hexadecenoate (n-C16:1) + 13 NADP+ in the cytosol. B-ketoacyl synthetase (n-C16:1), encoded by (k141_216_101 and k141_216_103 and k141_216_104 and k141_216_105 and k141_219_78) or (k141_216_101 and k141_216_103 and k141_216_104 and k141_216_105 and k141_221_89 and k141_412_14).

Genes: k141_147_237, k141_216_101, k141_216_104, k141_412_14, k141_216_103, k141_216_105, k141_219_78, k141_221_89

Subsystem: Fatty acid synthesis